Porphyrin and chlorophyll metabolism in an organism or community that the file does not name
Subsystem of MIT1002-GEM (C-CoMP-STC/GEM-mit1002), a genome-scale metabolic model of an organism or community that the file does not name. It holds 17 reactions and 16 genes.
The model file names no subsystems; reactions are grouped by the subsystem or pathway that their identifiers have in BiGG, VMH, KEGG or MetaCyc, so a group may be only a fragment of its pathway.

- 4 H+ + UroporphyrinogenI → 4 CO2 + CoproporphyrinogenI in the cytosol. Uroporphyrinogen I carboxy-lyase (EC 4.1.1.37), encoded by hemE [WP_014951100.1].
- ATP + H+ + Cob(I)yrinate diamide → Triphosphate + Adenosyl cobyrinate diamide in the cytosol. ATP:cob(I)yrinic acid-a,c-diamide Cobeta-adenosyltransferase (EC 2.5.1.17), encoded by G_WP_049586488.1 [WP_049586488.1].
- 2 5-Aminolevulinate → 2 H2O + H+ + Porphobilinogen in the cytosol. 5-aminolevulinate hydro-lyase (adding 5-aminolevulinate and cyclizing; porphobilinogen-forming) (EC 4.2.1.24), encoded by hemB [WP_039225046.1].
- H2O + 4 Porphobilinogen → 4 NH3 + Hydroxymethylbilane in the cytosol. porphobilinogen:(4-[2-carboxyethyl]-3-[carboxymethyl]pyrrol-2-yl)methyltransferase (hydrolysing) (EC 2.5.1.61, 4.3.1.8), encoded by hemC [WP_014947801.1].
- Hydroxymethylbilane ⇌ H2O + UroporphyrinogenIII in the cytosol. Hydroxymethylbilane hydro-lyase(cyclizing) (EC 4.2.1.75), encoded by G_WP_039226924.1 [WP_039226924.1].
- 4 H+ + UroporphyrinogenIII → 4 CO2 + CoproporphyrinogenIII in the cytosol. Uroporphyrinogen-III carboxy-lyase (EC 4.1.1.37), encoded by hemE [WP_014951100.1].
- 2 S-Adenosyl-L-methionine + CoproporphyrinogenIII → 2 CO2 + 2 L-Methionine + ProtoporphyrinogenIX + 2 5'-Deoxyadenosine in the cytosol. coproporphyrinogen-III:S-adenosyl-L-methionine oxidoreductase(decarboxylating) (EC 1.3.98.3, 1.3.99.22), encoded by hemN [WP_049587251.1].
- 3 O2 + 2 ProtoporphyrinogenIX → 6 H2O + 2 Protoporphyrin in the cytosol. Protoporphyrinogen-IX:oxygen oxidoreductase (EC 1.3.3.4), no gene assigned.
- Protoporphyrin + Fe2+ ⇌ Heme + 2 H+ in the cytosol. protoheme ferro-lyase (protoporphyrin-forming) (EC 4.99.1.1), encoded by G_WP_049585717.1 [WP_049585717.1].
- H2O + Heme + Farnesyldiphosphate → PPi + H+ + hemeO in the cytosol. protoheme IX farnesyltransferase (EC 2.5.1.-), encoded by G_WP_049585524.1 [WP_049585524.1] and G_WP_049588447.1 [WP_049588447.1].
- O2 + 2 H+ + CoproporphyrinogenIII → 2 H2O + 2 CO2 + ProtoporphyrinogenIX in the cytosol. Coproporphyrinogen:oxygen oxidoreductase(decarboxylating) (EC 1.3.3.3), encoded by hemF [WP_049586350.1].
- NAD + Precorrin 2 ⇌ NADH + 2 H+ + Sirohydrochlorin in the cytosol. S-Adenosyl-L-methionine:uroporphyrin-III C-methyltransferase (EC 1.3.1.76), encoded by cobA [WP_049587320.1] and cobA [WP_049586999.1].
- 2 H+ + Siroheme ⇌ Sirohydrochlorin + Fe2+ in the cytosol. S-Adenosyl-L-methionine:uroporphyrin-III C-methyltransferase (EC 4.99.1.4), encoded by cobA [WP_049587320.1] and cobA [WP_049586999.1].
- O2 + 4 H+ + 4 Fe2+ → 2 H2O + 4 fe3 in the cytosol. Fe(II):oxygen oxidoreductase (EC 1.16.3.1), encoded by G_WP_049588210.1 [WP_049588210.1] and bfr [WP_014949587.1] and bfr [WP_014949586.1].
- 5-Aminolevulinate ⇌ L-Glutamate1-semialdehyde in the cytosol. (S)-4-Amino-5-oxopentanoate 4,5-aminomutase (EC 5.4.3.8), encoded by hemL [WP_014948008.1].
- ATP + L-Glutamate + tRNA-Glu → PPi + AMP + H+ + L-Glutamyl-tRNA-Glu in the cytosol. L-Glutamate:tRNA(Glu) ligase (AMP-forming) (EC 6.1.1.17), encoded by gltX [WP_049589208.1].
- NADPH + H+ + L-Glutamyl-tRNA-Glu → NADP + L-Glutamate1-semialdehyde + tRNA-Glu in the cytosol. L-glutamate-semialdehyde: NADP+ oxidoreductase (EC 1.2.1.70), encoded by GluTR [WP_014949017.1].